A KEGG organism pathway
Organism: Novosphingobium humi (Prokaryotes > Bacteria > Alphaproteobacteria > Novosphingobium)
Derived from the reference map by orthology, which does not show that the pathway is active here.
Only part of this genome's gene assignments is listed here. (part 1 of 3)

Reaction sequence 1 (genes listed for only part of it)
1. trans-Cinnamate <=> cis-3-(3-Carboxyethenyl)-3,5-cyclohexadiene-1,2-diol. trans-Cinnamate + Oxygen + NADH + H+ <=> cis-3-(3-Carboxyethenyl)-3,5-cyclohexadiene-1,2-diol + NAD+ (R06783, EC 1.14.12.19). Catalysed by 3-phenylpropionate/trans-cinnamate dioxygenase ferredoxin reductase component: PQ457_12620, PQ457_18350, PQ457_20555; 3-phenylpropionate/trans-cinnamate dioxygenase subunit alpha: PQ457_20580; 3-phenylpropionate/trans-cinnamate dioxygenase subunit beta: PQ457_20575.
2. cis-3-(3-Carboxyethenyl)-3,5-cyclohexadiene-1,2-diol <=> trans-2,3-Dihydroxycinnamate. cis-3-(3-Carboxyethenyl)-3,5-cyclohexadiene-1,2-diol + NAD+ <=> trans-2,3-Dihydroxycinnamate + NADH + H+ (R06785, EC 1.3.1.87). Catalysed by 2,3-dihydroxy-2,3-dihydrophenylpropionate dehydrogenase: hcaB (PQ457_20565).
3. From the substrate of step 1: trans-Cinnamate => trans-3-Hydroxycinnamate. Reaction R06781.
4. trans-3-Hydroxycinnamate <=> trans-2,3-Dihydroxycinnamate. trans-3-Hydroxycinnamate + Oxygen + NADH + H+ <=> trans-2,3-Dihydroxycinnamate + H2O + NAD+ (R06787, EC 1.14.13.127). Catalysed by 3-(3-hydroxy-phenyl)propionate hydroxylase: PQ457_12875.
5. trans-2,3-Dihydroxycinnamate <=> 2-Hydroxy-6-ketononatrienedioate. trans-2,3-Dihydroxycinnamate + Oxygen <=> 2-Hydroxy-6-ketononatrienedioate (R06788, EC 1.13.11.16). Catalysed by 2,3-dihydroxyphenylpropionate 1,2-dioxygenase: PQ457_20560.
6. 2-Hydroxy-6-ketononatrienedioate <=> 2-Hydroxy-2,4-pentadienoate. 2-Hydroxy-6-ketononatrienedioate + H2O <=> 2-Hydroxy-2,4-pentadienoate + Fumarate (R06789, EC 3.7.1.14). Catalysed by 2-hydroxy-6-oxonona-2,4-dienedioate hydrolase: PQ457_20590.
7. 2-Hydroxy-2,4-pentadienoate <=> 4-Hydroxy-2-oxopentanoate. 2-Hydroxy-2,4-pentadienoate + H2O <=> 4-Hydroxy-2-oxopentanoate (R02601, EC 4.2.1.80). Catalysed by 2-keto-4-pentenoate hydratase: PQ457_19225, PQ457_20605.
8. 4-Hydroxy-2-oxopentanoate <=> Acetaldehyde. Acetaldehyde + Pyruvate <=> 4-Hydroxy-2-oxopentanoate (R00750, EC 4.1.3.39). Catalysed by 4-hydroxy 2-oxovalerate aldolase: dmpG (PQ457_19185), dmpG (PQ457_20595).
9. Acetaldehyde <=> Acetyl-CoA. Acetaldehyde + CoA + NAD+ <=> Acetyl-CoA + NADH + H+ (R00228, EC 1.2.1.10). Catalysed by acetaldehyde dehydrogenase: PQ457_19190, PQ457_20600.

Reaction sequence 2
1. D-Fructose 6-phosphate + D-Glyceraldehyde 3-phosphate <=> D-Erythrose 4-phosphate + D-Xylulose 5-phosphate (R01067, EC 2.2.1.1). Catalysed by transketolase: tkt (PQ457_06050).
2. D-Erythrose 4-phosphate + D-Fructose 6-phosphate <=> Sedoheptulose 7-phosphate + D-Glyceraldehyde 3-phosphate. Sedoheptulose 7-phosphate + D-Glyceraldehyde 3-phosphate <=> D-Erythrose 4-phosphate + D-Fructose 6-phosphate (R08575, EC 2.2.1.2). Catalysed by transaldolase: fsa (PQ457_07340).
3. Sedoheptulose 7-phosphate + D-Glyceraldehyde 3-phosphate <=> D-Ribose 5-phosphate + D-Xylulose 5-phosphate (R01641, EC 2.2.1.1). Catalysed by transketolase: tkt.
4. D-Xylulose 5-phosphate <=> D-Ribulose 5-phosphate. D-Ribulose 5-phosphate <=> D-Xylulose 5-phosphate (R01529, EC 5.1.3.1). Catalysed by ribulose-phosphate 3-epimerase: rpe (PQ457_00355).
5. D-Ribulose 5-phosphate <=> D-Ribose 5-phosphate. D-Ribose 5-phosphate <=> D-Ribulose 5-phosphate (R01056, EC 5.3.1.6). Catalysed by ribose 5-phosphate isomerase B: rpiB (PQ457_05385).

Reaction sequence 3
1. Catechol <=> cis,cis-Muconate. Catechol + Oxygen <=> cis,cis-Muconate (R00817, EC 1.13.11.1). Catalysed by catechol 1,2-dioxygenase: PQ457_18325.
2. cis,cis-Muconate <=> (S)-5-Oxo-2,5-dihydrofuran-2-acetate (R06989, EC 5.5.1.1). Catalysed by muconate cycloisomerase: PQ457_18315.
3. (S)-5-Oxo-2,5-dihydrofuran-2-acetate <=> 2-Oxo-2,3-dihydrofuran-5-acetate (R06990, EC 5.3.3.4). Catalysed by muconolactone D-isomerase: catC (PQ457_18320).
4. 2-Oxo-2,3-dihydrofuran-5-acetate <=> 3-Oxoadipate. 2-Oxo-2,3-dihydrofuran-5-acetate + H2O <=> 3-Oxoadipate (R02991, EC 3.1.1.24). Catalysed by 3-oxoadipate enol-lactonase: PQ457_19710; 3-oxoadipate enol-lactonase / 4-carboxymuconolactone decarboxylase: pcaD (PQ457_18345).

Reaction sequence 4 (genes listed for only part of it)
1. Nitrate <=> Nitrite. Reaction R00791 or R00794 or R00796 or R00798.
2. Nitrite <=> Ammonia. Ammonia + 3 NAD+ + 2 H2O <=> Nitrite + 3 NADH + 3 H+ (R00787, EC 1.7.1.4). Catalysed by nitrite reductase [NAD(P)H] small subunit: nirD (PQ457_07740); nitrite reductase [NAD(P)H] large subunit: nirB (PQ457_07745). Alternatively: Ammonia + 3 NADP+ + 2 H2O <=> Nitrite + 3 NADPH + 3 H+ (R00789, EC 1.7.1.4). Catalysed by nitrite reductase [NAD(P)H] small subunit: nirD; nitrite reductase [NAD(P)H] large subunit: nirB.

Reaction sequence 5
1. Acetyl-CoA <=> Acetyl phosphate. Acetyl-CoA + Orthophosphate <=> CoA + Acetyl phosphate (R00230, EC 2.3.1.8). Catalysed by phosphate acetyltransferase: PQ457_04665.
2. Acetyl phosphate <=> Acetate. ATP + Acetate <=> ADP + Acetyl phosphate (R00315, EC 2.7.2.1). Catalysed by acetate kinase: PQ457_04670.

Reaction sequence 6
1. (S)-Malate <=> Pyruvate + CO2. (S)-Malate + NADP+ <=> Pyruvate + CO2 + NADPH + H+ (R00216, EC 1.1.1.40). Catalysed by malate dehydrogenase (oxaloacetate-decarboxylating)(NADP+): PQ457_01540.
2. Pyruvate <=> Phosphoenolpyruvate. ATP + Pyruvate + Orthophosphate <=> AMP + Phosphoenolpyruvate + Diphosphate (R00206, EC 2.7.9.1). Catalysed by pyruvate, orthophosphate dikinase: ppdK (PQ457_05575).

Reaction sequence 7 (genes listed for only part of it)
1. CO2 + D-Ribulose 1,5-bisphosphate <=> 3-Phospho-D-glycerate. Reaction R00024.
2. 3-Phospho-D-glycerate <=> 3-Phospho-D-glyceroyl phosphate. ATP + 3-Phospho-D-glycerate <=> ADP + 3-Phospho-D-glyceroyl phosphate (R01512, EC 2.7.2.3). Catalysed by phosphoglycerate kinase: PQ457_06060.
3. 3-Phospho-D-glyceroyl phosphate <=> D-Glyceraldehyde 3-phosphate. D-Glyceraldehyde 3-phosphate + Orthophosphate + NAD+ <=> 3-Phospho-D-glyceroyl phosphate + NADH + H+ (R01061, EC 1.2.1.12). Catalysed by glyceraldehyde 3-phosphate dehydrogenase (phosphorylating): gap (PQ457_06055).
4. D-Glyceraldehyde 3-phosphate <=> Glycerone phosphate (R01015, EC 5.3.1.1). Catalysed by triosephosphate isomerase (TIM): tpiA (PQ457_04465).
5. D-Glyceraldehyde 3-phosphate + Glycerone phosphate <=> D-Fructose 1,6-bisphosphate. D-Fructose 1,6-bisphosphate <=> Glycerone phosphate + D-Glyceraldehyde 3-phosphate (R01068, EC 4.1.2.13). Catalysed by fructose-bisphosphate aldolase, class I: PQ457_06065.
6. D-Fructose 1,6-bisphosphate <=> D-Fructose 6-phosphate. D-Fructose 1,6-bisphosphate + H2O <=> D-Fructose 6-phosphate + Orthophosphate (R00762, EC 3.1.3.11). Catalysed by fructose-1,6-bisphosphatase I: PQ457_20025; fructose-1,6-bisphosphatase II / sedoheptulose-1,7-bisphosphatase: glpX (PQ457_01240).
7. D-Fructose 6-phosphate + D-Glyceraldehyde 3-phosphate <=> D-Erythrose 4-phosphate + D-Xylulose 5-phosphate. Reaction R01067 (tkt), as in step 1 of reaction sequence 2.
8. D-Erythrose 4-phosphate + Glycerone phosphate <=> Sedoheptulose 1,7-bisphosphate. Sedoheptulose 1,7-bisphosphate <=> Glycerone phosphate + D-Erythrose 4-phosphate (R01829, EC 4.1.2.13). Catalysed by fructose-bisphosphate aldolase, class I: PQ457_06065.
9. From the product of step 7: D-Erythrose 4-phosphate + D-Fructose 6-phosphate <=> Sedoheptulose 7-phosphate + D-Glyceraldehyde 3-phosphate. Reaction R08575 (fsa), as in step 2 of reaction sequence 2.
10. From the product of step 8: Sedoheptulose 1,7-bisphosphate <=> Sedoheptulose 7-phosphate. Sedoheptulose 1,7-bisphosphate + H2O <=> Sedoheptulose 7-phosphate + Orthophosphate (R01845, EC 3.1.3.11, 3.1.3.37). Catalysed by fructose-1,6-bisphosphatase II / sedoheptulose-1,7-bisphosphatase: glpX.
11. Sedoheptulose 7-phosphate + D-Glyceraldehyde 3-phosphate <=> D-Ribose 5-phosphate + D-Xylulose 5-phosphate. Reaction R01641 (tkt), as in step 3 of reaction sequence 2.
12. D-Ribose 5-phosphate <=> D-Ribulose 5-phosphate. Reaction R01056 (rpiB), as in step 5 of reaction sequence 2.
13. From the product of step 11: D-Xylulose 5-phosphate <=> D-Ribulose 5-phosphate. Reaction R01529 (rpe), as in step 4 of reaction sequence 2.
14. D-Ribulose 5-phosphate <=> D-Ribulose 1,5-bisphosphate. Reaction R01523.

Reaction sequence 8 (genes listed for only part of it)
1. Acetyl-CoA <=> Pyruvate. 2 Reduced ferredoxin + Acetyl-CoA + CO2 + 2 H+ <=> 2 Oxidized ferredoxin + Pyruvate + CoA (R01196, EC 1.2.7.11). Catalysed by 2-oxoglutarate/2-oxoacid ferredoxin oxidoreductase subunit alpha: PQ457_08805; 2-oxoglutarate/2-oxoacid ferredoxin oxidoreductase subunit beta: PQ457_08800.
2. Pyruvate <=> Phosphoenolpyruvate. ATP + Pyruvate + H2O <=> AMP + Phosphoenolpyruvate + Orthophosphate (R00199, EC 2.7.9.2). Catalysed by pyruvate, water dikinase: ppsA (PQ457_06515). Alternatively: Reaction R00206 (ppdK), as in step 2 of reaction sequence 6.
3. Phosphoenolpyruvate <=> Oxaloacetate. Reaction R00345.
4. Oxaloacetate <=> (S)-Malate. (S)-Malate + NAD+ <=> Oxaloacetate + NADH + H+ (R00342, EC 1.1.1.37). Catalysed by malate dehydrogenase: mdh (PQ457_09050).
5. (S)-Malate <=> Fumarate. (S)-Malate <=> Fumarate + H2O (R01082, EC 4.2.1.2). Catalysed by fumarate hydratase, class I: PQ457_15990; fumarate hydratase, class II: PQ457_09415.
6. Fumarate <=> Succinate. Quinone + Succinate <=> Hydroquinone + Fumarate (R02164, EC 1.3.5.1). Catalysed by succinate dehydrogenase flavoprotein subunit: sdhA (PQ457_08855); succinate dehydrogenase iron-sulfur subunit: PQ457_04220; succinate dehydrogenase cytochrome b subunit: sdhC (PQ457_08865); succinate dehydrogenase membrane anchor subunit: sdhD (PQ457_08860).
7. Succinate <=> Succinyl-CoA. ATP + Succinate + CoA <=> ADP + Orthophosphate + Succinyl-CoA (R00405, EC 6.2.1.5). Catalysed by succinyl-CoA synthetase alpha subunit: sucD (PQ457_09055); succinyl-CoA synthetase beta subunit: sucC (PQ457_15420).
8. Succinyl-CoA <=> 2-Oxoglutarate. 2 Reduced ferredoxin + Succinyl-CoA + CO2 + 2 H+ <=> 2 Oxidized ferredoxin + 2-Oxoglutarate + CoA (R01197, EC 1.2.7.11, 1.2.7.3). Catalysed by 2-oxoglutarate/2-oxoacid ferredoxin oxidoreductase subunit alpha: PQ457_08805; 2-oxoglutarate/2-oxoacid ferredoxin oxidoreductase subunit beta: PQ457_08800.
9. 2-Oxoglutarate <=> Isocitrate. Isocitrate + NADP+ <=> 2-Oxoglutarate + CO2 + NADPH + H+ (R00267, EC 1.1.1.42). Catalysed by isocitrate dehydrogenase: PQ457_08630.
10. Isocitrate <=> cis-Aconitate. Isocitrate <=> cis-Aconitate + H2O (R01900, EC 4.2.1.3). Catalysed by aconitate hydratase: acnA (PQ457_14835), acnA (PQ457_17995).
11. cis-Aconitate <=> Citrate. Citrate <=> cis-Aconitate + H2O (R01325, EC 4.2.1.3). Catalysed by aconitate hydratase: acnA.
12. Citrate <=> (3S)-Citryl-CoA. Reaction R01322.
13. (3S)-Citryl-CoA <=> Oxaloacetate + Acetyl-CoA. Reaction R00354.

Reaction sequence 9 (genes listed for only part of it)
1. beta-D-Glucose 6-phosphate <=> D-Glucono-1,5-lactone 6-phosphate. beta-D-Glucose 6-phosphate + NADP+ <=> D-Glucono-1,5-lactone 6-phosphate + NADPH + H+ (R02736, EC 1.1.1.363, 1.1.1.49). Catalysed by glucose-6-phosphate 1-dehydrogenase: zwf (PQ457_14275). Alternatively: beta-D-Glucose 6-phosphate + NAD+ <=> D-Glucono-1,5-lactone 6-phosphate + NADH + H+ (R10907, EC 1.1.1.363). Catalysed by glucose-6-phosphate 1-dehydrogenase: zwf.
2. D-Glucono-1,5-lactone 6-phosphate <=> 6-Phospho-D-gluconate. Reaction R02035.
3. 6-Phospho-D-gluconate <=> D-Ribulose 5-phosphate. Reaction R01528 or R10221.
4. D-Ribulose 5-phosphate <=> D-Xylulose 5-phosphate. Reaction R01529 (rpe), as in step 4 of reaction sequence 2.
5. From the product of step 3: D-Ribulose 5-phosphate <=> D-Ribose 5-phosphate. Reaction R01056 (rpiB), as in step 5 of reaction sequence 2.
6. D-Ribose 5-phosphate + D-Xylulose 5-phosphate <=> Sedoheptulose 7-phosphate + D-Glyceraldehyde 3-phosphate. Reaction R01641 (tkt), as in step 3 of reaction sequence 2.
7. Sedoheptulose 7-phosphate + D-Glyceraldehyde 3-phosphate <=> D-Erythrose 4-phosphate + D-Fructose 6-phosphate. Reaction R08575 (fsa), as in step 2 of reaction sequence 2.
8. D-Erythrose 4-phosphate + D-Xylulose 5-phosphate <=> D-Fructose 6-phosphate + D-Glyceraldehyde 3-phosphate. Reaction R01067 (tkt), as in step 1 of reaction sequence 2.
9. D-Fructose 6-phosphate <=> alpha-D-Glucose 6-phosphate. alpha-D-Glucose 6-phosphate <=> D-Fructose 6-phosphate (R13199, EC 5.3.1.9). Catalysed by glucose-6-phosphate isomerase: pgi (PQ457_12175).
10. alpha-D-Glucose 6-phosphate <=> beta-D-Glucose 6-phosphate (R02739, EC 5.3.1.9). Catalysed by glucose-6-phosphate isomerase: pgi.

Reaction sequence 10 (genes listed for only part of it)
1. Catechol <=> 2-Hydroxymuconate semialdehyde. Reaction R00816.
2. 2-Hydroxymuconate semialdehyde <=> 2-Hydroxymuconate. 2-Hydroxymuconate semialdehyde + NAD+ + H2O <=> 2-Hydroxymuconate + NADH + H+ (R02762, EC 1.2.1.85). Catalysed by aminomuconate-semialdehyde/2-hydroxymuconate-6-semialdehyde dehydrogenase: PQ457_19230.
3. 2-Hydroxymuconate <=> gamma-Oxalocrotonate (R03966, EC 5.3.2.6). Catalysed by 4-oxalocrotonate tautomerase: PQ457_19255.
4. gamma-Oxalocrotonate <=> 2-Hydroxy-2,4-pentadienoate. gamma-Oxalocrotonate <=> 2-Hydroxy-2,4-pentadienoate + CO2 (R02602, EC 4.1.1.77). Catalysed by 2-oxo-3-hexenedioate decarboxylase: PQ457_19220.
5. 2-Hydroxy-2,4-pentadienoate <=> 4-Hydroxy-2-oxopentanoate. Reaction R02601 (PQ457_19225, PQ457_20605), as in step 7 of reaction sequence 1.
6. 4-Hydroxy-2-oxopentanoate <=> Pyruvate + Acetaldehyde. Reaction R00750 (dmpG), as in step 8 of reaction sequence 1.
7. Acetaldehyde <=> Acetyl-CoA. Reaction R00228 (PQ457_19190, PQ457_20600), as in step 9 of reaction sequence 1.
8. New starting compound: 4-Methylcatechol <=> 2-Hydroxy-5-methyl-cis,cis-muconic semialdehyde. Reaction R05295.
9. 2-Hydroxy-5-methyl-cis,cis-muconic semialdehyde <=> 2-Hydroxy-5-methyl-cis,cis-muconate. 2-Hydroxy-5-methyl-cis,cis-muconic semialdehyde + NAD+ + H2O <=> 2-Hydroxy-5-methyl-cis,cis-muconate + NADH + H+ (R05353, EC 1.2.1.85). Catalysed by aminomuconate-semialdehyde/2-hydroxymuconate-6-semialdehyde dehydrogenase: PQ457_19230.
10. 2-Hydroxy-5-methyl-cis,cis-muconate <=> 2-Oxo-5-methyl-cis-muconate (R05389, EC 5.3.2.6). Catalysed by 4-oxalocrotonate tautomerase: PQ457_19255.
11. 2-Oxo-5-methyl-cis-muconate <=> 2-Hydroxy-cis-hex-2,4-dienoate. 2-Oxo-5-methyl-cis-muconate <=> 2-Hydroxy-cis-hex-2,4-dienoate + CO2 (R05374, EC 4.1.1.77). Catalysed by 2-oxo-3-hexenedioate decarboxylase: PQ457_19220.
12. 2-Hydroxy-cis-hex-2,4-dienoate <=> 4-Hydroxy-2-oxohexanoic acid. Reaction R05864.
13. 4-Hydroxy-2-oxohexanoic acid <=> Pyruvate + Propanal. Reaction R05298.
14. Propanal <=> Propanoyl-CoA. Reaction R09097.

Reaction sequence 11
1. Benzoate <=> (1R,6S)-1,6-Dihydroxycyclohexa-2,4-diene-1-carboxylate. Benzoate + NADH + H+ + Oxygen <=> (1R,6S)-1,6-Dihydroxycyclohexa-2,4-diene-1-carboxylate + NAD+ (R05621, EC 1.14.12.10). Catalysed by benzoate/toluate 1,2-dioxygenase subunit alpha: PQ457_18330, PQ457_19790; benzoate/toluate 1,2-dioxygenase subunit beta: benB (PQ457_18335), PQ457_19795.
2. (1R,6S)-1,6-Dihydroxycyclohexa-2,4-diene-1-carboxylate <=> Catechol. (1R,6S)-1,6-Dihydroxycyclohexa-2,4-diene-1-carboxylate + NAD+ <=> Catechol + NADH + CO2 + H+ (R00813, EC 1.3.1.25). Catalysed by dihydroxycyclohexadiene carboxylate dehydrogenase: benD (PQ457_18340).
3. New starting compound: Toluate <=> cis-1,2-Dihydroxy-4-methylcyclohexa-3,5-diene-1-carboxylate. Toluate + Oxygen + NADH + H+ <=> cis-1,2-Dihydroxy-4-methylcyclohexa-3,5-diene-1-carboxylate + NAD+ (R05290, EC 1.14.12.-). Catalysed by benzoate/toluate 1,2-dioxygenase subunit alpha: PQ457_18330, PQ457_19790; benzoate/toluate 1,2-dioxygenase subunit beta: benB, PQ457_19795.
4. cis-1,2-Dihydroxy-4-methylcyclohexa-3,5-diene-1-carboxylate <=> 4-Methylcatechol. cis-1,2-Dihydroxy-4-methylcyclohexa-3,5-diene-1-carboxylate + NAD+ <=> 4-Methylcatechol + CO2 + NADH + H+ (R05292, EC 1.3.1.67). Catalysed by dihydroxycyclohexadiene carboxylate dehydrogenase: benD.
5. New starting compound: o-Toluate <=> 1,2-Dihydroxy-6-methylcyclohexa-3,5-dienecarboxylate. o-Toluate + Oxygen + NADH + H+ <=> 1,2-Dihydroxy-6-methylcyclohexa-3,5-dienecarboxylate + NAD+ (R05428, EC 1.14.12.-). Catalysed by benzoate/toluate 1,2-dioxygenase subunit alpha: PQ457_18330, PQ457_19790; benzoate/toluate 1,2-dioxygenase subunit beta: benB, PQ457_19795.
6. 1,2-Dihydroxy-6-methylcyclohexa-3,5-dienecarboxylate <=> 2,3-Dihydroxytoluene. 1,2-Dihydroxy-6-methylcyclohexa-3,5-dienecarboxylate + NAD+ <=> 2,3-Dihydroxytoluene + NADH + CO2 + H+ (R05314, EC 1.3.1.68). Catalysed by dihydroxycyclohexadiene carboxylate dehydrogenase: benD.
7. New starting compound: m-Methylbenzoate <=> 1,6-Dihydroxy-5-methylcyclohexa-2,4-dienecarboxylate. m-Methylbenzoate + NADH + Oxygen + H+ <=> 1,6-Dihydroxy-5-methylcyclohexa-2,4-dienecarboxylate + NAD+ (R05665, EC 1.14.12.-). Catalysed by benzoate/toluate 1,2-dioxygenase subunit alpha: PQ457_18330, PQ457_19790; benzoate/toluate 1,2-dioxygenase subunit beta: benB, PQ457_19795.
8. 1,6-Dihydroxy-5-methylcyclohexa-2,4-dienecarboxylate <=> 2,3-Dihydroxytoluene. 1,6-Dihydroxy-5-methylcyclohexa-2,4-dienecarboxylate + NAD+ <=> 2,3-Dihydroxytoluene + CO2 + NADH + H+ (R05309, EC 1.3.1.-). Catalysed by dihydroxycyclohexadiene carboxylate dehydrogenase: benD.

Reaction sequence 12
1. Sulfate <=> Adenylyl sulfate. ATP + Sulfate <=> Diphosphate + Adenylyl sulfate (R00529, EC 2.7.7.4). Catalysed by bifunctional enzyme CysN/CysC: cysN (PQ457_00580); sulfate adenylyltransferase subunit 2: cysD (PQ457_00585).
2. Adenylyl sulfate <=> 3'-Phosphoadenylyl sulfate. ATP + Adenylyl sulfate <=> ADP + 3'-Phosphoadenylyl sulfate (R00509, EC 2.7.1.25). Catalysed by bifunctional enzyme CysN/CysC: cysN.
3. 3'-Phosphoadenylyl sulfate <=> Sulfite. Thioredoxin + 3'-Phosphoadenylyl sulfate <=> Thioredoxin disulfide + Sulfite + Adenosine 3',5'-bisphosphate (R02021, EC 1.8.4.8). Catalysed by phosphoadenosine phosphosulfate reductase: PQ457_03610.
4. Sulfite <=> Hydrogen sulfide. Hydrogen sulfide + 3 NADP+ + 3 H2O <=> Sulfite + 3 NADPH + 3 H+ (R00858, EC 1.8.1.2). Catalysed by sulfite reductase (NADPH) hemoprotein beta-component: PQ457_03620.

Reaction sequence 13 (genes listed for only part of it)
1. D-Galacturonate <=> D-Tagaturonate (R01983, EC 5.3.1.12). Catalysed by glucuronate isomerase: uxaC (PQ457_07710), uxaC (PQ457_21385).
2. D-Tagaturonate <=> D-Altronate. Reaction R02555.
3. D-Altronate <=> 2-Dehydro-3-deoxy-D-gluconate. D-Altronate <=> 2-Dehydro-3-deoxy-D-gluconate + H2O (R01540, EC 4.2.1.7). Catalysed by altronate hydrolase: PQ457_07655.
4. 2-Dehydro-3-deoxy-D-gluconate <=> 2-Dehydro-3-deoxy-6-phospho-D-gluconate. ATP + 2-Dehydro-3-deoxy-D-gluconate <=> ADP + 2-Dehydro-3-deoxy-6-phospho-D-gluconate (R01541, EC 2.7.1.45). Catalysed by 2-dehydro-3-deoxygluconokinase: PQ457_07675, PQ457_21375.
5. 2-Dehydro-3-deoxy-6-phospho-D-gluconate <=> Pyruvate + D-Glyceraldehyde 3-phosphate. 2-Dehydro-3-deoxy-6-phospho-D-gluconate <=> D-Glyceraldehyde 3-phosphate + Pyruvate (R05605, EC 4.1.2.14). Catalysed by 2-dehydro-3-deoxyphosphogluconate aldolase / (4S)-4-hydroxy-2-oxoglutarate aldolase: PQ457_14290.

Further reactions
- Acetyl-CoA <=> Malonyl-CoA. ATP + Acetyl-CoA + HCO3- <=> ADP + Orthophosphate + Malonyl-CoA (R00742, EC 6.4.1.2). Catalysed by acetyl-CoA carboxylase, biotin carboxylase subunit: accC (PQ457_08350), PQ457_20810; acetyl-CoA carboxylase carboxyl transferase subunit alpha: PQ457_12135; acetyl-CoA carboxylase carboxyl transferase subunit beta: accD (PQ457_10735); acetyl-CoA carboxylase biotin carboxyl carrier protein: accB (PQ457_08345), PQ457_20805.
- 3-Hydroxypropionyl-CoA <=> Propenoyl-CoA. 3-Hydroxypropionyl-CoA <=> Propenoyl-CoA + H2O (R03045, EC 4.2.1.17). Catalysed by enoyl-CoA hydratase: PQ457_21780.
- Propanoyl-CoA <=> (S)-Methylmalonyl-CoA. ATP + Propanoyl-CoA + HCO3- <=> ADP + Orthophosphate + (S)-Methylmalonyl-CoA (R01859, EC 6.4.1.3). Catalysed by propionyl-CoA carboxylase alpha subunit: PQ457_15465; propionyl-CoA carboxylase beta subunit: PQ457_15445.
- (S)-Methylmalonyl-CoA <=> (R)-Methylmalonyl-CoA. (R)-Methylmalonyl-CoA <=> (S)-Methylmalonyl-CoA (R02765, EC 5.1.99.1). Catalysed by methylmalonyl-CoA/ethylmalonyl-CoA epimerase: mce (PQ457_15455).
- (R)-Methylmalonyl-CoA <=> Succinyl-CoA (R00833, EC 5.4.99.2). Catalysed by methylmalonyl-CoA mutase: scpA (PQ457_15460).
- Crotonoyl-CoA <=> (S)-3-Hydroxybutanoyl-CoA. (S)-3-Hydroxybutanoyl-CoA <=> Crotonoyl-CoA + H2O (R03026, EC 4.2.1.17). Catalysed by enoyl-CoA hydratase: PQ457_21780.
- (S)-3-Hydroxybutanoyl-CoA <=> Acetoacetyl-CoA. (S)-3-Hydroxybutanoyl-CoA + NAD+ <=> Acetoacetyl-CoA + NADH + H+ (R01975, EC 1.1.1.35). Catalysed by 3-hydroxyacyl-CoA dehydrogenase: PQ457_13815.
- Acetoacetyl-CoA <=> Acetyl-CoA. 2 Acetyl-CoA <=> CoA + Acetoacetyl-CoA (R00238, EC 2.3.1.16, 2.3.1.9). Catalysed by acetyl-CoA C-acetyltransferase: PQ457_04280, bktB (PQ457_21790); acetyl-CoA acyltransferase: PQ457_13820.
- Acetoacetyl-CoA <=> (R)-3-Hydroxybutanoyl-CoA. (R)-3-Hydroxybutanoyl-CoA + NADP+ <=> Acetoacetyl-CoA + NADPH + H+ (R01977, EC 1.1.1.36). Catalysed by acetoacetyl-CoA reductase: phbB (PQ457_15350).
- (2S)-Ethylmalonyl-CoA <=> (2R)-Ethylmalonyl-CoA (R09979, EC 5.1.99.1). Catalysed by methylmalonyl-CoA/ethylmalonyl-CoA epimerase: mce.
- Oxaloacetate + Acetyl-CoA <=> Citrate. Citrate + CoA <=> Acetyl-CoA + H2O + Oxaloacetate (R00351, EC 2.3.3.1). Catalysed by citrate synthase: gltA (PQ457_04405).
- Isocitrate <=> Oxalosuccinate. Isocitrate + NADP+ <=> Oxalosuccinate + NADPH + H+ (R01899, EC 1.1.1.42). Catalysed by isocitrate dehydrogenase: PQ457_08630.
- Oxalosuccinate <=> 2-Oxoglutarate. Oxalosuccinate <=> 2-Oxoglutarate + CO2 (R00268, EC 1.1.1.42). Catalysed by isocitrate dehydrogenase: PQ457_08630.
- 2-Oxoglutarate <=> L-Glutamate. L-Glutamate + NADP+ + H2O <=> 2-Oxoglutarate + Ammonia + NADPH + H+ (R00248, EC 1.4.1.13). Catalysed by glutamate synthase (NADPH) large chain: gltB (PQ457_15160); glutamate synthase (NADPH) small chain: PQ457_15165.
- 5-Oxopentanoate <=> Glutarate. 5-Oxopentanoate + NAD+ + H2O <=> Glutarate + NADH + H+ (R02401, EC 1.2.1.20). Catalysed by succinate-semialdehyde dehydrogenase / glutarate-semialdehyde dehydrogenase: PQ457_02325, PQ457_06245, PQ457_16820, PQ457_17185, PQ457_18000, PQ457_18500, PQ457_19565.
- 2-Oxoadipate <=> (R)-2-Hydroxyglutarate. 2-Oxoadipate + Oxygen <=> (R)-2-Hydroxyglutarate + CO2 (R13011, EC 1.13.11.93). Catalysed by 2-oxoadipate dioxygenase/decarboxylase: PQ457_20070.
- Glycine <=> L-Serine. 5,10-Methylenetetrahydrofolate + Glycine + H2O <=> Tetrahydrofolate + L-Serine (R00945, EC 2.1.2.1). Catalysed by glycine hydroxymethyltransferase: PQ457_05380.
- Hydroxypyruvate <=> D-Glycerate. D-Glycerate + NAD+ <=> Hydroxypyruvate + NADH + H+ (R01388, EC 1.1.1.81). Catalysed by glyoxylate/hydroxypyruvate reductase: PQ457_06305.
- D-Glycerate <=> 2-Phospho-D-glycerate. D-Glycerate + ATP <=> 2-Phospho-D-glycerate + ADP (R08572, EC 2.7.1.165). Catalysed by glycerate 2-kinase: PQ457_20440.
- 2-Phospho-D-glycerate <=> Phosphoenolpyruvate. 2-Phospho-D-glycerate <=> Phosphoenolpyruvate + H2O (R00658, EC 4.2.1.11). Catalysed by enolase 1/2/3: eno (PQ457_05440).
- 4-Methylbenzyl alcohol <=> p-Tolualdehyde. 4-Methylbenzyl alcohol + NAD+ <=> p-Tolualdehyde + NADH + H+ (R05282, EC 1.1.1.90). Catalysed by aryl-alcohol dehydrogenase: PQ457_12510.
- 2-Methylbenzyl alcohol <=> 2-Methylbenzaldehyde. 2-Methylbenzyl alcohol + NAD+ <=> 2-Methylbenzaldehyde + NADH + H+ (R05348, EC 1.1.1.90). Catalysed by aryl-alcohol dehydrogenase: PQ457_12510.
- 3-Methylbenzyl alcohol <=> 3-Methylbenzaldehyde. 3-Methylbenzyl alcohol + NAD+ <=> 3-Methylbenzaldehyde + NADH + H+ (R05347, EC 1.1.1.90). Catalysed by aryl-alcohol dehydrogenase: PQ457_12510.
- 2-(1,2-Epoxy-1,2-dihydrophenyl)acetyl-CoA <=> 2-Oxepin-2(3H)-ylideneacetyl-CoA (R09837, EC 5.3.3.18). Catalysed by 2-(1,2-epoxy-1,2-dihydrophenyl)acetyl-CoA isomerase: PQ457_21795.
- 3-Oxo-5,6-dehydrosuberyl-CoA <=> 5-Carboxy-2-pentenoyl-CoA. 3-Oxo-5,6-dehydrosuberyl-CoA + CoA <=> 5-Carboxy-2-pentenoyl-CoA + Acetyl-CoA (R09839, EC 2.3.1.223). Catalysed by 2-(1,2-epoxy-1,2-dihydrophenyl)acetyl-CoA isomerase: PQ457_21795.

The pathway described above: Microbial metabolism in diverse environments - Novosphingobium humi
KEGG pathway nhum01120
Class: Pathway map
